Inositol phosphate metabolism in an organism or community that the file does not name
Subsystem of model_synecho (BioSystemsUM/biomeneco), a genome-scale metabolic model of an organism or community that the file does not name. It holds 4 reactions and 2 genes.

1. 1D-myo-Inositol 3-phosphate + H2O => myo-Inositol + Orthophosphate (R01187__cytop), EC 3.1.3.25
   1D-myo-Inositol 3-phosphate + H2O → myo-Inositol + Orthophosphate  (cytoplasmic)
   Genes: WP_010872869.1

2. D-Glyceraldehyde 3-phosphate <=> Glycerone phosphate (R01015__cytop), EC 5.3.1.1
   D-Glyceraldehyde 3-phosphate ⇌ Glycerone phosphate  (cytoplasmic)
   Genes: WP_010873374.1

3. myo-Inositol 4-phosphate + H2O => myo-Inositol + Orthophosphate (R01186__cytop), EC 3.1.3.25
   myo-Inositol 4-phosphate + H2O → myo-Inositol + Orthophosphate  (cytoplasmic)
   Genes: WP_010872869.1

4. Inositol 1-phosphate + H2O => myo-Inositol + Orthophosphate (R01185__cytop), EC 3.1.3.25
   Inositol 1-phosphate + H2O → myo-Inositol + Orthophosphate  (cytoplasmic)
   Genes: WP_010872869.1